Sulfur metabolism - Roseateles sp. MS654
KEGG pathway roj00920
Organism: Roseateles sp. MS654 (Prokaryotes > Bacteria > Betaproteobacteria > Roseateles)
Derived from the reference map by orthology, which does not show that the pathway is active here.
Only part of this genome's gene assignments is listed here.
Class: Metabolism > Energy metabolism

Sulfur is an essential element for life and the metabolism of organic sulfur compounds plays an important role in the global sulfur cycle. Sulfur occurs in various oxidation states ranging from +6 in sulfate to -2 in sulfide (H2S). Sulfate reduction can occur in both an energy consuming assimilatory pathway and an energy producing dissimilatory pathway. The assimilatory pathway, which is found in a wide range of organisms, produces reduced sulfur compounds for the biosynthesis of S-containing amino acids and does not lead to direct excretion of sulfide. In the dissimilatory pathway, which is restricted to obligatory anaerobic bacterial and archaeal lineages, sulfate (or sulfur) is the terminal electron acceptor of the respiratory chain producing large quantities of inorganic sulfide. Both pathways start from the activation of sulfate by reaction with ATP to form adenylyl sulfate (APS). In the assimilatory pathway APS is converted to 3'-phosphoadenylyl sulfate (PAPS) and then reduced to sulfite, and sulfite is further reduced to sulfide by the assimilatory sulfite reductase. In the dissimilatory pathway APS is directly reduced to sulfite, and sulfite is further reduced to sulfide by the dissimilatory sulfite reductase. The capacity for oxidation of sulfur is quite widespread among bacteria and archaea, comprising phototrophs and chemolithoautotrophs. The SOX (sulfur-oxidation) system is a well-known sulfur oxidation pathway and is found in both photosynthetic and non-photosynthetic sulfur-oxidizing bacteria. Green sulfur bacteria and purple sulfur bacteria carry out anoxygenic photosynthesis with reduced sulfur compounds such as sulfide and elemental sulfur, as well as thiosulfate (in some species with the SOX system), as the electron donor for photoautotrophic growth. In some chemolithoautotrophic sulfur oxidizers (such as Thiobacillus denitrificans), it has been suggested that dissimilatory sulfur reduction enzymes operate in the reverse direction, forming a sulfur oxidation pathway from sulfite to APS and then to sulfate.

Reactions
* Sulfate <=> Adenylyl sulfate. ATP + Sulfate <=> Diphosphate + Adenylyl sulfate (R00529, EC 2.7.7.4). Catalysed by sulfate adenylyltransferase subunit 2: cysD (ACO228_11480).
* 3-(Methylthio)propanoyl-CoA => 3-(Methylthio)acryloyl-CoA. 3-(Methylthio)propanoyl-CoA + Acceptor <=> 3-(Methylthio)acryloyl-CoA + Reduced acceptor (R11130, EC 1.3.99.41). Catalysed by 3-(methylsulfanyl)propanoyl-CoA dehydrogenase: ACO228_00355.
* L-Homoserine => O-Succinyl-L-homoserine. Succinyl-CoA + L-Homoserine <=> CoA + O-Succinyl-L-homoserine (R01777, EC 2.3.1.46). Catalysed by homoserine O-acetyltransferase/O-succinyltransferase: metX (ACO228_16370).
* Alkanesulfonate => Sulfite. Alkanesulfonate + Reduced FMN + Oxygen <=> Aldehyde + FMN + Sulfite + H2O (R07210, EC 1.14.14.5). Catalysed by alkanesulfonate monooxygenase: ssuD (ACO228_02345).
* Methanesulfonic acid => Sulfite. Methanesulfonic acid + Reduced FMN + Oxygen <=> FMN + Sulfite + H2O + Formaldehyde (R10206, EC 1.14.14.34, 1.14.14.5). Catalysed by alkanesulfonate monooxygenase: ssuD.

Other genes on the map
* cysT (ACO228_19800): sulfate/thiosulfate transport system permease protein [K02046]
